Membrane Metabolism in Bacillus massiliogorillae G2
Subsystem of EMBL GEMs Bacillus massiliogorillae G2, a genome-scale metabolic model of Bacillus massiliogorillae G2. It holds 9 reactions.
The model file names no subsystems; reactions are grouped by the subsystem or pathway that their identifiers have in BiGG, VMH, KEGG or MetaCyc, so a group may be only a fragment of its pathway.

1. FASm220
   3 H+ + (S)-Methylmalonyl-CoA + 2 NADPH + Arachidic acid → CO2 + CoA + H2O + 2 NADP+ + Methyl behenic acid  (cytosol)

2. FASm240
   3 H+ + (S)-Methylmalonyl-CoA + 2 NADPH + Methyl behenic acid → CO2 + CoA + H2O + 2 NADP+ + Dimethyl lignoceric acid  (cytosol)

3. FASm260
   3 H+ + (S)-Methylmalonyl-CoA + 2 NADPH + Dimethyl lignoceric acid → CO2 + CoA + H2O + 2 NADP+ + Tri-methyl hexacosanoate  (cytosol)

4. FASm280
   3 H+ + (S)-Methylmalonyl-CoA + 2 NADPH + Tri-methyl hexacosanoate → CO2 + CoA + H2O + 2 NADP+ + Tetra-methyl octacosanoate  (cytosol)

5. PDIMAS
   2 H+ + 2 Tetra-methyl octacosanoate + Phthiocerol A → 2 H2O + Phthiocerol dimycocerosate A (Mtb)  (cytosol)

6. PREPTHS
   14 H+ + 2 Malonyl-CoA + 2 (S)-Methylmalonyl-CoA + 10 NADPH + Eicosanoyl-ACP (n-C20:0) → 2 CO2 + 4 CoA + 5 H2O + 10 NADP+ + Phthiocerol precursor bound ACP  (cytosol)

7. PREPHACPH
   H2O + Phthiocerol precursor bound ACP → Acyl carrier protein + H+ + Phthiocerol precursor  (cytosol)

8. PHTHDLS
   H+ + Phthiocerol precursor → CO2 + Phthiodolone  (cytosol)

9. PHTHS
   S-Adenosyl-L-methionine + NADPH + Phthiodolone → S-Adenosyl-L-homocysteine + NADP+ + Phthiocerol A  (cytosol)